"Polyamine biosynthesis, Methionine metabolism" in an organism or community that the file does not name
Subsystem of iPfu, Genome-scale metabolic model of Pyrococcus furiosus Strain DSM 3638 (zhanglab/GEM-iPfu), a genome-scale metabolic model of an organism or community that the file does not name. It holds 1 reaction.

Boundary reactions, cytosol, leaves the system: 5'-S-Methyl-5'-thioinosine.